Propanoate metabolism in Lentilactobacillus farraginis DSM 18382 = JCM 14108
Subsystem of Lactobacillus farraginis DSM 18382 = JCM 14108 (Tjmoutinho/Lactobacillus), a genome-scale metabolic model of Lentilactobacillus farraginis DSM 18382 = JCM 14108. It holds 7 reactions and 10 genes.
The model file names no subsystems; reactions are grouped by the subsystem or pathway that their identifiers have in BiGG, VMH, KEGG or MetaCyc, so a group may be only a fragment of its pathway.

1. (S)-2-Methyl-3-oxopropanoyl-CoA:pyruvate carboxyltransferase (rxn00678_c), EC 2.1.3.1
   Pyruvate + D-methylmalonyl-CoA <-> Oxaloacetate + Propionyl-CoA  (cytosol)
   Genes: 1423743_._5_._peg_._192

2. Malonyl-CoA:pyruvate carboxytransferase (rxn00258_c), EC 2.1.3.1
   Pyruvate + Malonyl-CoA <-> Acetyl-CoA + Oxaloacetate  (cytosol)
   Genes: 1423743_._5_._peg_._192

3. propanoyl-CoA:phosphate propanoyltransferase (rxn00670_c), EC 2.3.1.-, 2.3.1.222, 2.3.1.8
   Phosphate + Propionyl-CoA <-> CoA + Propionyl phosphate  (cytosol)
   Genes: 1423743_._5_._peg_._325

4. ATP:propanoate phosphotransferase (rxn00985_c), EC 2.7.2.1, 2.7.2.15
   ATP + Propionate <-> ADP + Propionyl phosphate  (cytosol)
   Genes: 1423743_._5_._peg_._2085 or 1423743_._5_._peg_._2265

5. 3-oxopropanoate:NADP+ oxidoreductase (CoA-malonylating) (rxn00532_c), EC 1.2.1.-, 1.2.1.18, 1.2.1.75
   NADP + CoA + 3-Oxopropanoate <-> NADPH + H+ + Malonyl-CoA  (cytosol)
   Genes: 1423743_._5_._peg_._1743

6. Propane-1,3-diol:NAD+ 1-oxidoreductase (rxn01710_c), EC 1.1.1.1, 1.1.1.202
   NADH + H+ + Propanal <-> NAD + Optal  (cytosol)
   Genes: 1423743_._5_._peg_._1355

7. 2-Hydroxybutyrate:NAD+ oxidoreductase (rxn00741_c), EC 1.1.1.27
   NAD + 2-Hydroxybutyrate <-> NADH + H+ + 2-Oxobutyrate  (cytosol)
   Genes: 1423743_._5_._peg_._2445 or 1423743_._5_._peg_._2575 or 1423743_._5_._peg_._574 or 1423743_._5_._peg_._92

Genes: 1423743_._5_._peg_._192, 1423743_._5_._peg_._1743, 1423743_._5_._peg_._325, 1423743_._5_._peg_._2085, 1423743_._5_._peg_._2265, 1423743_._5_._peg_._1355, 1423743_._5_._peg_._2445, 1423743_._5_._peg_._2575, 1423743_._5_._peg_._574, 1423743_._5_._peg_._92